Pathway: Lysine biosynthesis - Chlamydia trachomatis L2b/UCH-1/proctitis
KEGG pathway ctl00300
Organism: Chlamydia trachomatis L2b/UCH-1/proctitis (Prokaryotes > Bacteria > Chlamydiota > Chlamydia)
Derived from the reference map by orthology, which does not show that the pathway is active here.
Class: Metabolism > Amino acid metabolism

Lysine biosynthesis, DAP aminotransferase pathway, aspartate => lysine (module M00527, partly present)
1) L-Aspartate => 4-Phospho-L-aspartate. ATP + L-Aspartate <=> ADP + 4-Phospho-L-aspartate (R00480, EC 2.7.2.4). Catalysed by aspartate kinase: lysC (CTLon_0614).
2) 4-Phospho-L-aspartate => L-Aspartate 4-semialdehyde. L-Aspartate 4-semialdehyde + Orthophosphate + NADP+ <=> 4-Phospho-L-aspartate + NADPH + H+ (R02291, EC 1.2.1.11). Catalysed by aspartate-semialdehyde dehydrogenase: asd (CTLon_0615).
3) L-Aspartate 4-semialdehyde => (2S,4S)-4-Hydroxy-2,3,4,5-tetrahydrodipicolinate. L-Aspartate 4-semialdehyde + Pyruvate <=> (2S,4S)-4-Hydroxy-2,3,4,5-tetrahydrodipicolinate + H2O (R10147, EC 4.3.3.7). Catalysed by 4-hydroxy-tetrahydrodipicolinate synthase: dapA (CTLon_0613).
4) (2S,4S)-4-Hydroxy-2,3,4,5-tetrahydrodipicolinate => 2,3,4,5-Tetrahydrodipicolinate. 2,3,4,5-Tetrahydrodipicolinate + NAD+ + H2O <=> (2S,4S)-4-Hydroxy-2,3,4,5-tetrahydrodipicolinate + NADH + H+ (R04198, EC 1.17.1.8). Catalysed by 4-hydroxy-tetrahydrodipicolinate reductase: dapB (CTLon_0616). Alternatively: 2,3,4,5-Tetrahydrodipicolinate + NADP+ + H2O <=> (2S,4S)-4-Hydroxy-2,3,4,5-tetrahydrodipicolinate + NADPH + H+ (R04199, EC 1.17.1.8). Catalysed by 4-hydroxy-tetrahydrodipicolinate reductase: dapB.
5) 2,3,4,5-Tetrahydrodipicolinate <=> LL-2,6-Diaminoheptanedioate. LL-2,6-Diaminoheptanedioate + 2-Oxoglutarate <=> 2,3,4,5-Tetrahydrodipicolinate + L-Glutamate + H2O (R07613, EC 2.6.1.83). Catalysed by LL-diaminopimelate aminotransferase: dapL (CTLon_0643).
6) LL-2,6-Diaminoheptanedioate <=> meso-2,6-Diaminoheptanedioate (R02735, EC 5.1.1.7). Catalysed by diaminopimelate epimerase: dapF (CTLon_0685).
7) meso-2,6-Diaminoheptanedioate => L-Lysine. Reaction R00451. No gene is listed for this step.

Further reactions
- meso-2,6-Diaminoheptanedioate => UDP-N-acetylmuramoyl-L-alanyl-gamma-D-glutamyl-meso-2,6-diaminopimelate. ATP + UDP-N-acetylmuramoyl-L-alanyl-D-glutamate + meso-2,6-Diaminoheptanedioate <=> ADP + Orthophosphate + UDP-N-acetylmuramoyl-L-alanyl-gamma-D-glutamyl-meso-2,6-diaminopimelate (R02788, EC 6.3.2.13). Catalysed by UDP-N-acetylmuramoyl-L-alanyl-D-glutamate--2,6-diaminopimelate ligase: murE (CTLon_0517).
- UDP-N-acetylmuramoyl-L-alanyl-gamma-D-glutamyl-meso-2,6-diaminopimelate => UDP-N-acetylmuramoyl-L-alanyl-D-glutamyl-6-carboxy-L-lysyl-D-alanyl-D-alanine. ATP + UDP-N-acetylmuramoyl-L-alanyl-gamma-D-glutamyl-meso-2,6-diaminopimelate + D-Alanyl-D-alanine <=> ADP + Orthophosphate + UDP-N-acetylmuramoyl-L-alanyl-D-glutamyl-6-carboxy-L-lysyl-D-alanyl-D-alanine (R04617, EC 6.3.2.10). Catalysed by UDP-N-acetylmuramoyl-tripeptide--D-alanyl-D-alanine ligase: murF (CTLon_0125).

Compounds on the reference map, across all species
Acetyl-CoA; 2-Oxoglutarate; L-Lysine; L-Aspartate; L-Homoserine; 2-Oxoadipate; L-Aspartate 4-semialdehyde; N6-(L-1,3-Dicarboxypropyl)-L-lysine; LL-2,6-Diaminoheptanedioate; meso-2,6-Diaminoheptanedioate; L-2-Aminoadipate; (R)-2-Hydroxybutane-1,2,4-tricarboxylate; 4-Phospho-L-aspartate; L-2-Amino-6-oxoheptanedioate; 2,3,4,5-Tetrahydrodipicolinate; (Z)-But-1-ene-1,2,4-tricarboxylate; L-2-Aminoadipate 6-semialdehyde; N6-Acetyl-LL-2,6-diaminoheptanedioate; N-Succinyl-LL-2,6-diaminoheptanedioate; N-Succinyl-2-L-amino-6-oxoheptanedioate; UDP-N-acetylmuramoyl-L-alanyl-gamma-D-glutamyl-meso-2,6-diaminopimelate; UDP-N-acetylmuramoyl-L-alanyl-D-glutamyl-6-carboxy-L-lysyl-D-alanyl-D-alanine; alpha-Aminoadipoyl-S-acyl enzyme; N-Acetyl-L-2-amino-6-oxopimelate; L-2-Aminoadipate adenylate; Homoisocitrate; L-Pyrrolysine; LysW-gamma-L-alpha-aminoadipate; LysW-gamma-L-alpha-aminoadipyl 6-phosphate; LysW-gamma-L-alpha-aminoadipate 6-semialdehyde; LysW-gamma-L-lysine; (2S,4S)-4-Hydroxy-2,3,4,5-tetrahydrodipicolinate; (2R,3R)-3-Methylornithine; (2R,3R)-3-Methylornithinyl-N6-lysine; (2R,3R)-3-Methylglutamyl-5-semialdehyde-N6-lysine

Related pathways
- Glycolysis / Gluconeogenesis; Citrate cycle (TCA cycle); Alanine, aspartate and glutamate metabolism; Glycine, serine and threonine metabolism; Lysine degradation; Peptidoglycan biosynthesis; Pyruvate metabolism
